One subsystem of AGORA2 Streptococcus agalactiae BSU252, a genome-scale metabolic model of Streptococcus agalactiae BSU252, version 2.01: 4 reactions and 4 genes.

- glyoxylate + H2O + NAD+ -> 2 H+ + NADH + oxalate(2-) in the cytosol. Glyoxylate Oxidase, encoded by WP_000323650.1.
- glyoxylate + H+ + NADH -> glycolate + NAD+ in the cytosol. Glycolate dehydrogenase (NAD) (EC 1.1.1.26), encoded by (SAG0092_RS116475 and SAG0092_RS116475) or SAG0092_RS116475.
- glyoxylate + H+ + NADPH -> glycolate + NADP+ in the cytosol. Glycolate Dehydrogenase (NADP) (EC 1.1.1.79), encoded by SAG0092_RS116475 and SAG0092_RS116475.
- 3-hydroxypyruvate <-> 2-Hydroxy-3-oxopropanoate in the cytosol. hydroxypyruvate isomerase (EC 5.3.1.22), encoded by lacA [WP_000152527.1] or WP_000686152.1.

Subsystem: Glyoxylate and dicarboxylate metabolism